One subsystem of NT5044 (franciscozorrilla/melanie_screen_GEMs), a genome-scale metabolic model of an organism or community that the file does not name: 7 reactions and 3 genes.
The model file names no subsystems; reactions are grouped by the subsystem or pathway that their identifiers have in BiGG, VMH, KEGG or MetaCyc, so a group may be only a fragment of its pathway.

reaction | equation | compartment | EC | gene rule | PMID
Quinon:iron(III) oxidoreductase | 2 Fe3+ [extracellular space] + Ubiquinol [cytosol] -> 2 Fe2+ [extracellular space] + 2 H+ [extracellular space] + Ubiquinone [cytosol] | several | - | - | -
Flavodoxin : nadp reductase | 2 Flavodoxin reduced + H+ + NADH + 2 NADP+ <-> 2 Flavodoxin semi oxidized + NAD+ + 2 NADPH | cytosol | - | - | -
Succinate dehydrogenase cytochrome b | FADH2 + Ubiquinone -> FAD + Ubiquinol | cytosol | - | NC_017867_1_1309 | -
Ferredoxin NADH linked hydrogenase | 3 H+ + NADH + Ferredoxin (reduced form 4:2) -> 2 H2 + NAD+ + Ferredoxin (oxidized form 4:2) | cytosol | - | NC_017867_1_349 | -
Ferredoxin NADPH linked hydrogenase | 2 H2 + NADP+ + Ferredoxin (oxidized form 4:2) <-> 3 H+ + NADPH + Ferredoxin (reduced form 4:2) | cytosol | - | NC_017867_1_349 | -
Rubredoxin oxidoreductase | NADH + 2 Rubredoxin oxidized -> H+ + NAD+ + 2 Rubredoxin reduced | cytosol | - | NC_017867_1_234 | -
Rubredoxin oxygen reductase | 4 H+ + O2 + 4 Rubredoxin reduced -> 2 H2O + 4 Rubredoxin oxidized | cytosol | - | - | -

Subsystem: Energy Metabolism